One subsystem of Escherichia coli str. K-12 substr. MG1655 (csbl/Jenior_RIPTiDe_2020), a genome-scale metabolic model of Escherichia coli str. K-12 substr. MG1655: 4 reactions and 13 genes.

reaction | equation | compartment | EC | gene rule | PMID
Acetaldehyde dehydrogenase (acetylating) | Acetaldehyde + Coenzyme A + Nicotinamide adenine dinucleotide -> Acetyl-CoA + H+ + Nicotinamide adenine dinucleotide - reduced | cytosol | 1.2.1.10 | mhpF or adhE | -
Phosphotransacetylase | Acetyl-CoA + Phosphate -> Acetyl phosphate + Coenzyme A | cytosol | 2.3.1.8 | pta or eutD | -
Acetate kinase | Acetyl phosphate + ADP -> Acetate + ATP | cytosol | 2.7.2.1, 2.7.2.15 | ackA or tdcD or purT | -
Pyruvate formate lyase | Coenzyme A + Pyruvate -> Acetyl-CoA + Formate | cytosol | 2.3.1.54 | (pflD and pflC) or (pflA and pflB) or (pflA and tdcE) or (pflB and pflA and grcA) | -

Subsystem: Pyruvate Metabolism